One subsystem of AGORA2 Staphylococcus aureus CA 347, a genome-scale metabolic model of Staphylococcus aureus CA 347, version 2.01: 22 reactions and 23 genes.

reaction | equation | compartment | EC | gene rule | PMID
aspartate kinase, irreversible | L-aspartate + ATP → 4-Phospho-L-aspartate + ADP | cytosol | - | 1323661.3.1236.peg or 1323661.3.1298.peg | -
aspartate-semialdehyde dehydrogenase | L-Aspartate 4-semialdehyde + NADP+ + phosphate ⇌ 4-Phospho-L-aspartate + H+ + NADPH | cytosol | 1.2.1.11 | 1323661.3.1299_2.peg | -
choline dehydrogenase | Choline + NAD+ → betaine aldehyde + H+ + NADH | cytosol | 1.1.1.-, 1.1.1.1 | CA347_RS13940 | -
betaine-aldehyde dehydrogenase | betaine aldehyde + H2O + NAD+ → glycine betaine + 2 H+ + NADH | cytosol | 1.2.1.8 | CA347_RS13945 | -
betaine-aldehyde dehydrogenase | betaine aldehyde + H2O + NADP+ → glycine betaine + 2 H+ + NADPH | cytosol | 1.2.1.8 | CA347_RS13945 | -
glycerate dehydrogenase | H+ + 3-hydroxypyruvate + NADH ⇌ D-glycerate + NAD+ | cytosol | 1.1.1.29 | CA347_RS04365 or CA347_RS12335 | -
Glycerate dehydrogenase (NADP) | H+ + 3-hydroxypyruvate + NADPH ⇌ D-glycerate + NADP+ | cytosol | 1.1.1.79, 1.1.1.81 | CA347_RS12335 or CA347_RS04365 | -
homoserine dehydrogenase (NADH) | L-homoserine + NAD+ ⇌ L-Aspartate 4-semialdehyde + H+ + NADH | cytosol | 1.1.1.3 | 1323661.3.1237.peg | -
homoserine dehydrogenase (NADPH) | L-homoserine + NADP+ ⇌ L-Aspartate 4-semialdehyde + H+ + NADPH | cytosol | 1.1.1.3 | 1323661.3.1237.peg | -
homoserine kinase | ATP + L-homoserine → ADP + H+ + O-phosphonato-L-homoserine(2-) | cytosol | 2.7.1.39 | 1323661.3.1239_6.peg | -
Threonine Synthase | H2O + O-phosphonato-L-homoserine(2-) → phosphate + L-threonine | cytosol | 4.2.3.1 | 1323661.3.1238.peg | -
Threonine aldolase | L-threonine → Acetaldehyde + Glycine | cytosol | - | 1323661.3.1225.peg | -
glycine-cleavage complex | Glycine + H+ + Lipoylprotein → S-Aminomethyldihydrolipoylprotein + CO2 | cytosol | 1.4.4.2 | CA347_RS07910 or CA347_RS07915 | -
glycine cleavage complex | S-Aminomethyldihydrolipoylprotein + 5,6,7,8-Tetrahydrofolate → Dihydrolipolprotein + 5,10-Methylenetetrahydrofolate + Ammonium | cytosol | 2.1.2.10 | CA347_RS04225 and CA347_RS07920 | -
glycine-cleavage complex | Dihydrolipolprotein + NAD+ → H+ + Lipoylprotein + NADH | cytosol | 1.8.1.4 | (unknown gene and CA347_RS04225) or (CA347_RS04225 and CA347_RS07910 and CA347_RS07915) | -
Glycine Hydroxymethyltransferase, Reversible | L-serine + 5,6,7,8-Tetrahydrofolate ⇌ Glycine + H2O + 5,10-Methylenetetrahydrofolate | cytosol | 2.1.2.1 | 1323661.3.2114.peg | -
glycine C-acetyltransferase irreversible | Acetyl-CoA + Glycine → L-2-amino-3-oxobutanoic acid + CoA | cytosol | - | 1323661.3.545_4.peg | -
L-threonine dehydrogenase | NAD+ + L-threonine → L-2-amino-3-oxobutanoic acid + H+ + NADH | cytosol | 1.1.1.103 | 1323661.3.548.peg | -
L-Threonine Deaminase | L-threonine → 2-Oxobutanoate + Ammonium | cytosol | 4.3.1.19 | 1323661.3.1344_2.peg or 1323661.3.2060_3.peg | -
3-Phospho-D-glycerateNAD+ 2-oxidoreductase | 3-Phospho-D-glycerate + NAD+ ⇌ 3-phosphonatooxypyruvate(3-) + H+ + NADH | cytosol | 1.1.1.95 | 1323661.3.1685.peg | -
Phosphoserine Transaminase | 3-phosphonatooxypyruvate(3-) + L-glutamate → 2-Oxoglutarate + O-Phospho-L-serine | cytosol | 2.6.1.52 | 1323661.3.1684_3.peg | -
Phosphoserine Phosphatase (L-Serine) | H2O + O-Phospho-L-serine → phosphate + L-serine | cytosol | 3.1.3.3 | 1323661.3.1686_4.peg | -

Subsystem: Glycine, serine, alanine, and threonine metabolism